One subsystem of AGORA2 Streptococcus pneumoniae GA60080, a genome-scale metabolic model of Streptococcus pneumoniae GA60080, version 2.01: 5 reactions and 3 genes.

1. Alanyl Aminopeptidase (Cys-Gly), EC 3.4.11.1, 3.4.11.2, 3.4.11.23, 3.4.13.-, 3.4.13.18
   L-cysteinylglycine + Water → L-cysteine + Glycine  (cytosol)
   Genes: CN46_RS08345 or CN46_RS04120
   Rhea 28786; KEGG R00899; MetaNetX MNXR95828

2. Gamma-Glutamylcysteine Synthetase, EC 6.3.2.2
   ATP + L-cysteine + L-glutamate → ADP + gamma-L-Glutamyl-L-cysteine + proton + hydrogenphosphate  (cytosol)
   Rhea 13288; KEGG R00894; MetaNetX MNXR100074

3. Glutathione Synthetase, EC 6.3.2.3
   ATP + gamma-L-Glutamyl-L-cysteine + Glycine → ADP + Reduced glutathione + proton + hydrogenphosphate  (cytosol)
   Rhea 13560; KEGG R00497; MetaNetX MNXR100450

4. glutathione disulfide reductase, EC 1.8.1.7
   2 Reduced glutathione + Nicotinamide adenine dinucleotide phosphate ⇌ Oxidized glutathione + proton + Nicotinamide adenine dinucleotide phosphate - reduced  (cytosol)
   Genes: CN46_RS06935
   MetaNetX MNXR2826

5. Gamma-glutamyltransferase, EC 2.3.2.2
   L-cysteinylglycine + L-glutamate → Reduced glutathione + Water  (cytosol)
   MetaNetX MNXR31648

Genes: CN46_RS08345, CN46_RS04120, CN46_RS06935

Subsystem: Glutathione metabolism